One subsystem of iAM_Vc960 (alyamahmoud/coinfection_modeling), a genome-scale metabolic model of Vibrio cholerae O1 biovar El Tor str. N16961: 4 reactions and 4 genes.
The model file names no subsystems; reactions are grouped by the subsystem or pathway that their identifiers have in BiGG, VMH, KEGG or MetaCyc, so a group may be only a fragment of its pathway.

- 3-(4-Hydroxyphenyl)pyruvate + O2 → Homogentisate + CO2 in the cytosol. 4-hydroxyphenylpyruvate dioxygenase (EC 1.13.11.27) metacyc, encoded by VC1344.
- Homogentisate + O2 → 4 Maleyl-acetoacetate + H+ in the cytosol. Homogentisate 1,2-dioxygenase (EC 1.13.11.5) metacyc, encoded by VC1345.
- 4 Maleyl-acetoacetate ⇌ 4 Fumaryl-acetoacetate in the cytosol. Maleylacetoacetate isomerase (EC 5.2.1.2) metacyc, encoded by VC1347.
- 4 Fumaryl-acetoacetate + H2O → Acetoacetate + Fumarate + H+ in the cytosol. Fumarylacetoacetase (EC 3.7.1.2), encoded by VC1346.

Subsystem: Tyrosine metabolism